GEM_ADVE_OB3b_pMMO_RA (junwony/OB3b_GEM): Reactions with no subsystem (part 2 of 2)
Organism: an organism or community that the file does not name
175 reactions and 195 genes.

81. 15-methyl-3-oxo-hexa-decanoyl-ACP:NADP+ oxidoreductase, EC 1.1.1.0
   NADPH + H+ + 15-methyl-3-oxo-hexa-decanoyl-ACP <-> NADP + 15-methyl-3-hydroxy-hexa-decanoyl-ACP  (cytosol)
   Genes: ADVE02_v2_20092 and ADVE02_v2_12828 and ADVE02_v2_11402 and ADVE02_v2_12476
   MetaNetX MNXR134902

82. 15-methyl-3-hydroxy-hexa-decanoyl-ACP hydro-lyase, EC 4.2.1.0
   15-methyl-3-hydroxy-hexa-decanoyl-ACP -> H2O + 15-methyl-trans-hexa-dec-2-enoyl-ACP  (cytosol)
   MetaNetX MNXR134903

83. 15-methyl-trans-hexa-dec-2-enoyl-ACP:NAD+ oxidoreductase (A-specific), EC 1.3.1.0
   NADH + H+ + 15-methyl-trans-hexa-dec-2-enoyl-ACP -> NAD + 15-methyl-hexa-decanoyl-ACP  (cytosol)
   Genes: ADVE02_v2_13177 and ADVE02_v2_11585
   MetaNetX MNXR134941

84. 4-methyl-3-oxo-pentanoyl-ACP:NADP+ oxidoreductase, EC 1.1.1.0
   NADPH + H+ + 4-methyl-3-oxo-pentanoyl-ACP <-> NADP + 4-methyl-3-hydroxy-pentanoyl-ACP  (cytosol)
   Genes: ADVE02_v2_11402 and ADVE02_v2_20092 and ADVE02_v2_12828 and ADVE02_v2_12476
   MetaNetX MNXR134907

85. 4-methyl-3-hydroxy-pentanoyl-ACP hydro-lyase, EC 4.2.1.0
   4-methyl-3-hydroxy-pentanoyl-ACP <-> H2O + 4-methyl-trans-pent-2-enoyl-ACP  (cytosol)

86. 4-methyl-trans-pent-2-enoyl-ACP:NAD+ oxidoreductase (A-specific), EC 1.3.1.0
   NADH + H+ + 4-methyl-trans-pent-2-enoyl-ACP -> NAD + 4-methyl-pentanoyl-ACP  (cytosol)
   Genes: ADVE02_v2_13177 and ADVE02_v2_11585
   MetaNetX MNXR134942

87. 4-methyl-pentanoyl-ACP:malonyl-[acyl-carrier-protein] C-acyltransferase (decarboxylating), EC 2.3.1.0
   Malonyl-acyl-carrierprotein- + 4-methyl-pentanoyl-ACP -> CO2 + ACP + 6-methyl-3-oxo-heptanoyl-ACP  (cytosol)
   Genes: ADVE02_v2_11830 and ADVE02_v2_11449 and ADVE02_v2_14383 and ADVE02_v2_12711 and ADVE02_v2_11400 and ADVE02_v2_30095
   MetaNetX MNXR134910

88. 6-methyl-3-oxo-heptanoyl-ACP:NADP+ oxidoreductase, EC 1.1.1.0
   NADPH + H+ + 6-methyl-3-oxo-heptanoyl-ACP <-> NADP + 6-methyl-3-hydroxy-heptanoyl-ACP  (cytosol)
   Genes: ADVE02_v2_20092 and ADVE02_v2_12828 and ADVE02_v2_11402 and ADVE02_v2_12476
   MetaNetX MNXR134911

89. 6-methyl-3-hydroxy-heptanoyl-ACP hydro-lyase, EC 4.2.1.0
   6-methyl-3-hydroxy-heptanoyl-ACP <-> H2O + 6-methyl-trans-hept-2-enoyl-ACP  (cytosol)

90. 6-methyl-trans-hept-2-enoyl-ACP:NAD+ oxidoreductase (A-specific), EC 1.3.1.0
   NADH + H+ + 6-methyl-trans-hept-2-enoyl-ACP -> NAD + 6-methyl-heptanoyl-ACP  (cytosol)
   Genes: ADVE02_v2_13177 and ADVE02_v2_11585
   MetaNetX MNXR134943

91. 6-methyl-heptanoyl-ACP:malonyl-[acyl-carrier-protein] C-acyltransferase (decarboxylating), EC 2.3.1.0
   Malonyl-acyl-carrierprotein- + 6-methyl-heptanoyl-ACP -> CO2 + ACP + 8-methyl-3-oxo-nonanoyl-ACP  (cytosol)
   Genes: ADVE02_v2_11830 and ADVE02_v2_11449 and ADVE02_v2_14383 and ADVE02_v2_12711 and ADVE02_v2_11400 and ADVE02_v2_30095
   MetaNetX MNXR134914

92. 8-methyl-3-oxo-nonanoyl-ACP:NADP+ oxidoreductase, EC 1.1.1.0
   NADPH + H+ + 8-methyl-3-oxo-nonanoyl-ACP <-> NADP + 8-methyl-3-hydroxy-nonanoyl-ACP  (cytosol)
   Genes: ADVE02_v2_11402 and ADVE02_v2_20092 and ADVE02_v2_12828 and ADVE02_v2_12476
   MetaNetX MNXR134915

93. 8-methyl-3-hydroxy-nonanoyl-ACP hydro-lyase, EC 4.2.1.0
   8-methyl-3-hydroxy-nonanoyl-ACP <-> H2O + 8-methyl-trans-non-2-enoyl-ACP  (cytosol)

94. 8-methyl-trans-non-2-enoyl-ACP:NAD+ oxidoreductase (A-specific), EC 1.3.1.0
   NADH + H+ + 8-methyl-trans-non-2-enoyl-ACP -> NAD + 8-methyl-nonanoyl-ACP  (cytosol)
   Genes: ADVE02_v2_13177 and ADVE02_v2_11585
   MetaNetX MNXR134944

95. 8-methyl-nonanoyl-ACP:malonyl-[acyl-carrier-protein] C-acyltransferase (decarboxylating), EC 2.3.1.0
   Malonyl-acyl-carrierprotein- + 8-methyl-nonanoyl-ACP -> CO2 + ACP + 10-methyl-3-oxo-undecanoyl-ACP  (cytosol)
   Genes: ADVE02_v2_11830 and ADVE02_v2_11449 and ADVE02_v2_14383 and ADVE02_v2_12711 and ADVE02_v2_11400 and ADVE02_v2_30095
   MetaNetX MNXR134918

96. 10-methyl-3-oxo-undecanoyl-ACP:NADP+ oxidoreductase, EC 1.1.1.0
   NADPH + H+ + 10-methyl-3-oxo-undecanoyl-ACP <-> NADP + 10-methyl-3-hydroxy-undecanoyl-ACP  (cytosol)
   Genes: ADVE02_v2_11402 and ADVE02_v2_20092 and ADVE02_v2_12828 and ADVE02_v2_12476
   MetaNetX MNXR134919

97. 10-methyl-3-hydroxy-undecanoyl-ACP hydro-lyase, EC 4.2.1.0
   10-methyl-3-hydroxy-undecanoyl-ACP <-> H2O + 10-methyl-trans-undec-2-enoyl-ACP  (cytosol)

98. 10-methyl-trans-undec-2-enoyl-ACP:NAD+ oxidoreductase (A-specific), EC 1.3.1.0
   NADH + H+ + 10-methyl-trans-undec-2-enoyl-ACP -> NAD + 10-methyl-undecanoyl-ACP  (cytosol)
   Genes: ADVE02_v2_13177 and ADVE02_v2_11585
   MetaNetX MNXR134945

99. 10-methyl-undecanoyl-ACP:malonyl-[acyl-carrier-protein] C-acyltransferase (decarboxylating), EC 2.3.1.0
   Malonyl-acyl-carrierprotein- + 10-methyl-undecanoyl-ACP -> CO2 + ACP + 12-methyl-3-oxo-tridecanoyl-ACP  (cytosol)
   Genes: ADVE02_v2_11830 and ADVE02_v2_11449 and ADVE02_v2_14383 and ADVE02_v2_12711 and ADVE02_v2_11400 and ADVE02_v2_30095
   MetaNetX MNXR134922

100. 12-methyl-3-oxo-tridecanoyl-ACP:NADP+ oxidoreductase, EC 1.1.1.0
   NADPH + H+ + 12-methyl-3-oxo-tridecanoyl-ACP <-> NADP + 12-methyl-3-hydroxy-tridecanoyl-ACP  (cytosol)
   Genes: ADVE02_v2_11402 and ADVE02_v2_20092 and ADVE02_v2_12828 and ADVE02_v2_12476
   MetaNetX MNXR134923

101. 12-methyl-3-hydroxy-tridecanoyl-ACP hydro-lyase, EC 4.2.1.0
   12-methyl-3-hydroxy-tridecanoyl-ACP <-> H2O + 12-methyl-trans-tridec-2-enoyl-ACP  (cytosol)

102. 12-methyl-trans-tridec-2-enoyl-ACP:NAD+ oxidoreductase (A-specific), EC 1.3.1.0
   NADH + H+ + 12-methyl-trans-tridec-2-enoyl-ACP -> NAD + 12-methyl-tridecanoyl-ACP  (cytosol)
   Genes: ADVE02_v2_13177 and ADVE02_v2_11585
   MetaNetX MNXR134946

103. 12-methyl-tridecanoyl-ACP:malonyl-[acyl-carrier-protein] C-acyltransferase (decarboxylating), EC 2.3.1.0
   Malonyl-acyl-carrierprotein- + 12-methyl-tridecanoyl-ACP -> CO2 + ACP + 14-methyl-3-oxo-pentadecanoyl-ACP  (cytosol)
   Genes: ADVE02_v2_11830 and ADVE02_v2_11449 and ADVE02_v2_14383 and ADVE02_v2_12711 and ADVE02_v2_11400 and ADVE02_v2_30095
   MetaNetX MNXR134926

104. 14-methyl-3-oxo-pentadecanoyl-ACP:NADP+ oxidoreductase, EC 1.1.1.0
   NADPH + H+ + 14-methyl-3-oxo-pentadecanoyl-ACP <-> NADP + 14-methyl-3-hydroxy-pentadecanoyl-ACP  (cytosol)
   Genes: ADVE02_v2_20092 and ADVE02_v2_12828 and ADVE02_v2_11402 and ADVE02_v2_12476
   MetaNetX MNXR134927

105. 14-methyl-3-hydroxy-pentadecanoyl-ACP hydro-lyase, EC 4.2.1.0
   14-methyl-3-hydroxy-pentadecanoyl-ACP <-> H2O + 14-methyl-trans-pentadec-2-enoyl-ACP  (cytosol)

106. 14-methyl-trans-pentadec-2-enoyl-ACP:NAD+ oxidoreductase (A-specific), EC 1.3.1.0
   NADH + H+ + 14-methyl-trans-pentadec-2-enoyl-ACP -> NAD + 14-methyl-pentadecanoyl-ACP  (cytosol)
   Genes: ADVE02_v2_13177 and ADVE02_v2_11585
   MetaNetX MNXR134947

107. 4-methyl-3-oxo-hexanoyl-ACP:NADP+ oxidoreductase, EC 1.1.1.0
   NADPH + H+ + 4-methyl-3-oxo-hexanoyl-ACP <-> NADP + 4-methyl-3-hydroxy-hexanoyl-ACP  (cytosol)
   Genes: ADVE02_v2_20092 and ADVE02_v2_12828 and ADVE02_v2_11402 and ADVE02_v2_12476
   MetaNetX MNXR134857

108. 4-methyl-3-hydroxy-hexanoyl-ACP hydro-lyase, EC 4.2.1.0
   4-methyl-3-hydroxy-hexanoyl-ACP -> 4-methyl-trans-hex-2-enoyl-ACP + H2O  (cytosol)
   MetaNetX MNXR134858

109. 4-methyl-trans-hex-2-enoyl-ACP:NAD+ oxidoreductase (A-specific), EC 1.3.1.0
   NADH + H+ + 4-methyl-trans-hex-2-enoyl-ACP -> NAD + 4-methyl-hexanoyl-ACP  (cytosol)
   Genes: ADVE02_v2_13177 and ADVE02_v2_11585
   MetaNetX MNXR134930

110. 4-methyl-hexanoyl-ACP:malonyl-[acyl-carrier-protein] C-acyltransferase (decarboxylating), EC 2.3.1.0
   Malonyl-acyl-carrierprotein- + 4-methyl-hexanoyl-ACP -> CO2 + ACP + 6-methyl-3-oxo-octanoyl-ACP  (cytosol)
   Genes: ADVE02_v2_11830 and ADVE02_v2_11449 and ADVE02_v2_14383 and ADVE02_v2_12711 and ADVE02_v2_11400 and ADVE02_v2_30095
   MetaNetX MNXR134860

111. 6-methyl-3-oxo-octanoyl-ACP:NADP+ oxidoreductase, EC 1.1.1.0
   NADPH + H+ + 6-methyl-3-oxo-octanoyl-ACP <-> NADP + 6-methyl-3-hydroxy-octanoyl-ACP  (cytosol)
   Genes: ADVE02_v2_20092 and ADVE02_v2_12828 and ADVE02_v2_11402 and ADVE02_v2_12476
   MetaNetX MNXR134861

112. 6-methyl-3-hydroxy-octanoyl-ACP hydro-lyase, EC 4.2.1.0
   6-methyl-3-hydroxy-octanoyl-ACP -> H2O + 6-methyl-trans-oct-2-enoyl-ACP  (cytosol)
   MetaNetX MNXR134862

113. 6-methyl-trans-oct-2-enoyl-ACP:NAD+ oxidoreductase (A-specific), EC 1.3.1.0
   NADH + H+ + 6-methyl-trans-oct-2-enoyl-ACP -> NAD + 6-methyl-octanoyl-ACP  (cytosol)
   Genes: ADVE02_v2_13177 and ADVE02_v2_11585
   MetaNetX MNXR134931

114. 6-methyl-octanoyl-ACP:malonyl-[acyl-carrier-protein] C-acyltransferase (decarboxylating), EC 2.3.1.0
   Malonyl-acyl-carrierprotein- + 6-methyl-octanoyl-ACP -> CO2 + ACP + 8-methyl-3-oxo-decanoyl-ACP  (cytosol)
   Genes: ADVE02_v2_11830 and ADVE02_v2_11449 and ADVE02_v2_14383 and ADVE02_v2_12711 and ADVE02_v2_11400 and ADVE02_v2_30095
   MetaNetX MNXR134864

115. 8-methyl-3-oxo-decanoyl-ACP:NADP+ oxidoreductase, EC 1.1.1.0
   NADPH + H+ + 8-methyl-3-oxo-decanoyl-ACP <-> NADP + 8-methyl-3-hydroxy-decanoyl-ACP  (cytosol)
   Genes: ADVE02_v2_11402 and ADVE02_v2_20092 and ADVE02_v2_12828 and ADVE02_v2_12476
   MetaNetX MNXR134865

116. 8-methyl-3-hydroxy-decanoyl-ACP hydro-lyase, EC 4.2.1.0
   8-methyl-3-hydroxy-decanoyl-ACP -> 8-methyl-trans-dec-2-enoyl-ACP + H2O  (cytosol)
   MetaNetX MNXR134866

117. 8-methyl-trans-dec-2-enoyl-ACP:NAD+ oxidoreductase (A-specific), EC 1.3.1.0
   NADH + H+ + 8-methyl-trans-dec-2-enoyl-ACP -> NAD + 8-methyl-decanoyl-ACP  (cytosol)
   Genes: ADVE02_v2_13177 and ADVE02_v2_11585
   MetaNetX MNXR134932

118. 8-methyl-decanoyl-ACP:malonyl-[acyl-carrier-protein] C-acyltransferase (decarboxylating), EC 2.3.1.0
   Malonyl-acyl-carrierprotein- + 8-methyl-decanoyl-ACP -> CO2 + ACP + 10-methyl-3-oxo-dodecanoyl-ACP  (cytosol)
   Genes: ADVE02_v2_11830 and ADVE02_v2_11449 and ADVE02_v2_14383 and ADVE02_v2_12711 and ADVE02_v2_11400 and ADVE02_v2_30095
   MetaNetX MNXR134868

119. 10-methyl-3-oxo-dodecanoyl-ACP:NADP+ oxidoreductase, EC 1.1.1.0
   NADPH + H+ + 10-methyl-3-oxo-dodecanoyl-ACP <-> NADP + 10-methyl-3-hydroxy-dodecanoyl-ACP  (cytosol)
   Genes: ADVE02_v2_20092 and ADVE02_v2_12828 and ADVE02_v2_11402 and ADVE02_v2_12476
   MetaNetX MNXR134869

120. 10-methyl-3-hydroxy-dodecanoyl-ACP hydro-lyase, EC 4.2.1.0
   10-methyl-3-hydroxy-dodecanoyl-ACP -> 10-methyl-trans-dodec-2-enoyl-ACP + H2O  (cytosol)
   MetaNetX MNXR134870

121. 10-methyl-trans-dodec-2-enoyl-ACP:NAD+ oxidoreductase (A-specific), EC 1.3.1.0
   NADH + H+ + 10-methyl-trans-dodec-2-enoyl-ACP -> NAD + 10-methyl-dodecanoyl-ACP  (cytosol)
   Genes: ADVE02_v2_13177 and ADVE02_v2_11585
   MetaNetX MNXR134933

122. 10-methyl-dodecanoyl-ACP:malonyl-[acyl-carrier-protein] C-acyltransferase (decarboxylating), EC 2.3.1.0
   Malonyl-acyl-carrierprotein- + 10-methyl-dodecanoyl-ACP -> CO2 + ACP + 12-methyl-3-oxo-tetra-decanoyl-ACP  (cytosol)
   Genes: ADVE02_v2_11830 and ADVE02_v2_11449 and ADVE02_v2_14383 and ADVE02_v2_12711 and ADVE02_v2_11400 and ADVE02_v2_30095
   MetaNetX MNXR134872

123. 12-methyl-3-oxo-tetra-decanoyl-ACP:NADP+ oxidoreductase, EC 1.1.1.0
   NADPH + H+ + 12-methyl-3-oxo-tetra-decanoyl-ACP <-> NADP + 12-methyl-3-hydroxy-tetra-decanoyl-ACP  (cytosol)
   Genes: ADVE02_v2_20092 and ADVE02_v2_12828 and ADVE02_v2_11402 and ADVE02_v2_12476
   MetaNetX MNXR134873

124. 12-methyl-3-hydroxy-tetra-decanoyl-ACP hydro-lyase, EC 4.2.1.0
   12-methyl-3-hydroxy-tetra-decanoyl-ACP -> H2O + 12-methyl-trans-tetra-dec-2-enoyl-ACP  (cytosol)
   MetaNetX MNXR134874

125. 12-methyl-trans-tetra-dec-2-enoyl-ACP:NAD+ oxidoreductase (A-specific), EC 1.3.1.0
   NADH + H+ + 12-methyl-trans-tetra-dec-2-enoyl-ACP -> NAD + 12-methyl-tetra-decanoyl-ACP  (cytosol)
   Genes: ADVE02_v2_13177 and ADVE02_v2_11585
   MetaNetX MNXR134934

126. 12-methyl-tetra-decanoyl-ACP:malonyl-[acyl-carrier-protein] C-acyltransferase (decarboxylating), EC 2.3.1.0
   Malonyl-acyl-carrierprotein- + 12-methyl-tetra-decanoyl-ACP -> CO2 + ACP + 14-methyl-3-oxo-hexa-decanoyl-ACP  (cytosol)
   Genes: ADVE02_v2_11830 and ADVE02_v2_11449 and ADVE02_v2_14383 and ADVE02_v2_12711 and ADVE02_v2_11400 and ADVE02_v2_30095
   MetaNetX MNXR134876

127. 14-methyl-3-oxo-hexa-decanoyl-ACP:NADP+ oxidoreductase, EC 1.1.1.0
   NADPH + H+ + 14-methyl-3-oxo-hexa-decanoyl-ACP <-> NADP + 14-methyl-3-hydroxy-hexa-decanoyl-ACP  (cytosol)
   Genes: ADVE02_v2_20092 and ADVE02_v2_12828 and ADVE02_v2_11402 and ADVE02_v2_12476
   MetaNetX MNXR134877

128. 14-methyl-3-hydroxy-hexa-decanoyl-ACP hydro-lyase, EC 4.2.1.0
   14-methyl-3-hydroxy-hexa-decanoyl-ACP -> 14-methyl-trans-hexa-dec-2-enoyl-ACP + H2O  (cytosol)
   MetaNetX MNXR134878

129. 14-methyl-trans-hexa-dec-2-enoyl-ACP:NAD+ oxidoreductase (A-specific), EC 1.3.1.0
   NADH + H+ + 14-methyl-trans-hexa-dec-2-enoyl-ACP -> NAD + 14-methyl-hexa-decanoyl-ACP  (cytosol)
   Genes: ADVE02_v2_13177 and ADVE02_v2_11585
   MetaNetX MNXR134935

130. DNA replication
   -> DNA replication  (cytosol)
   Genes: ADVE02_v2_13526 and ADVE02_v2_13540 and ADVE02_v2_13541 and ADVE02_v2_11547 and ADVE02_v2_10221 and ADVE02_v2_13862 and ADVE02_v2_10225 and ADVE02_v2_10378 and ADVE02_v2_11312 and ADVE02_v2_10436 and ADVE02_v2_10515 and ADVE02_v2_10179 and ADVE02_v2_11311 and ADVE02_v2_10061 and ADVE02_v2_14206 and ADVE02_v2_13863 and ADVE02_v2_13137 and ADVE02_v2_11009 and ADVE02_v2_14092 and ADVE02_v2_13789 and ADVE02_v2_11256 and ADVE02_v2_14373 and ADVE02_v2_10295 and ADVE02_v2_10652 and ADVE02_v2_13145 and ADVE02_v2_14170
   MetaNetX MNXR137716

131. NAD kinase (dTTP), EC 2.7.1.23
   NAD + TTP <-> NADP + H+ + dTDP  (cytosol)
   Genes: ADVE02_v2_13233
   MetaNetX MNXR142368

132. FACOAL150(anteiso), EC 6.2.1.3
   ATP + CoA + fa4 -> PPi + AMP + fa4coa  (cytosol)
   Genes: ADVE02_v2_30026 and ADVE02_v2_12534 and ADVE02_v2_30029 and ADVE02_v2_11405 and ADVE02_v2_12278 and ADVE02_v2_30024 and ADVE02_v2_10271 and ADVE02_v2_12525 and ADVE02_v2_30027
   MetaNetX MNXR134816

133. NCAIR synthetase and NCAIR mutase
   ATP + H2CO3 + AIR -> ADP + Phosphate + H+ + 5'-Phosphoribosyl-4-carboxy-5-aminoimidazole  (cytosol)
   Genes: ADVE02_v2_10727 and ADVE02_v2_10728
   MetaNetX MNXR134814

134. RNA transcription
   -> RNA transcription  (cytosol)
   Genes: ADVE02_v2_10672 and ADVE02_v2_10864 and ADVE02_v2_14169 and ADVE02_v2_12308 and ADVE02_v2_13332 and ADVE02_v2_11489 and ADVE02_v2_10739 and ADVE02_v2_12499 and ADVE02_v2_11488 and ADVE02_v2_12792
   MetaNetX MNXR137717

135. aldehyde dehydrogenase (aminoacetaldehyde, NAD)
   H2O + NAD + Aminoacetaldehyde -> NADH + Glycine + 2 H+  (cytosol)
   Genes: ADVE02_v2_12734 and ADVE02_v2_12055
   Rhea 16186; MetaNetX MNXR95752

136. FACOAL170(anteiso), EC 6.2.1.3
   ATP + CoA + fa12 -> PPi + AMP + fa12coa  (cytosol)
   Genes: ADVE02_v2_30026 and ADVE02_v2_12534 and ADVE02_v2_30029 and ADVE02_v2_11405 and ADVE02_v2_12278 and ADVE02_v2_30024 and ADVE02_v2_10271 and ADVE02_v2_12525 and ADVE02_v2_30027
   MetaNetX MNXR134819

137. 2-octaprenyl-6-methoxyphenol hydroxylase
   O2 + 2-Octaprenyl-6-methoxyphenol -> H2O + 2-Octaprenyl-6-methoxy-1,4-benzoquinone  (cytosol)
   Genes: ADVE02_v2_10824
   Rhea 29408; MetaNetX MNXR136820

138. Protein biosynthesis
   -> Protein biosynthesis  (cytosol)
   Genes: ADVE02_v2_11098 and ADVE02_v2_12945 and ADVE02_v2_10910 and ADVE02_v2_10845 and ADVE02_v2_11563 and ADVE02_v2_13716 and ADVE02_v2_12948 and ADVE02_v2_11823 and ADVE02_v2_14176 and ADVE02_v2_12928 and ADVE02_v2_12990 and ADVE02_v2_12498 and ADVE02_v2_12465 and ADVE02_v2_12931 and ADVE02_v2_12925 and ADVE02_v2_12463 and ADVE02_v2_12929 and ADVE02_v2_12944 and ADVE02_v2_12800 and ADVE02_v2_11490 and ADVE02_v2_12752 and ADVE02_v2_12943 and ADVE02_v2_10427 and ADVE02_v2_12935 and ADVE02_v2_11769 and ADVE02_v2_12393 and ADVE02_v2_10723 and ADVE02_v2_14211 and ADVE02_v2_13333 and ADVE02_v2_12930 and ADVE02_v2_13836 and ADVE02_v2_10655 and ADVE02_v2_12933 and ADVE02_v2_12939 and ADVE02_v2_10233 and ADVE02_v2_10610 and ADVE02_v2_10186 and ADVE02_v2_12938 and ADVE02_v2_10959 and ADVE02_v2_10426 and ADVE02_v2_13859 and ADVE02_v2_12946 and ADVE02_v2_11513 and ADVE02_v2_11514 and ADVE02_v2_12940 and ADVE02_v2_11840 and ADVE02_v2_11672 and ADVE02_v2_13397 and ADVE02_v2_10829 and ADVE02_v2_14258 and ADVE02_v2_12941 and ADVE02_v2_12924 and ADVE02_v2_10198 and ADVE02_v2_10321 and ADVE02_v2_13717 and ADVE02_v2_12835 and ADVE02_v2_12936 and ADVE02_v2_12932 and ADVE02_v2_13325 and ADVE02_v2_12937 and ADVE02_v2_12500 and ADVE02_v2_11819 and ADVE02_v2_12947 and ADVE02_v2_12497 and ADVE02_v2_10424 and ADVE02_v2_10701 and ADVE02_v2_11491 and ADVE02_v2_12886 and ADVE02_v2_10909 and ADVE02_v2_12934 and ADVE02_v2_12942 and ADVE02_v2_10459 and ADVE02_v2_12914 and ADVE02_v2_12898 and ADVE02_v2_11222
   MetaNetX MNXR137715

139. 4-Hydroxy-L-glutamate:2-oxoglutarate aminotransferase, EC 2.6.1.23
   2-Oxoglutarate + 4-Hydroxy-L-glutamate <-> L-Glutamate + 4-Hydroxy-2-oxoglutarate  (cytosol)
   Genes: ADVE02_v2_12831 and ADVE02_v2_10599 and ADVE02_v2_10391
   Rhea 10483; KEGG R03266; MetaNetX MNXR108060

140. 10-Formyltetrahydrofolate:L-glutamate ligase (ADP-forming), EC 6.3.2.12, 6.3.2.17
   ATP + L-Glutamate + 10-Formyltetrahydrofolate -> ADP + Phosphate + H+ + 10-Formyl-THF-L-glutamate  (cytosol)
   Genes: ADVE02_v2_11888
   KEGG R01654; MetaNetX MNXR141897, MNXR139056

141. gamma-glutamyltranspeptidase family protein, EC 2.3.2.2
   L-Glutamate + H+ + L-3-Cyanoalanine -> H2O + CO2 + gamma-Glutamyl-3-aminopropiononitrile  (cytosol)
   Genes: ADVE02_v2_10155
   MetaNetX MNXR105362

142. 2-Acetolactate methylmutase, EC 5.4.99.3
   ALCTT <-> 2-Oxo-3-hydroxyisovalerate  (cytosol)
   Genes: ADVE02_v2_13727
   KEGG R03052; MetaNetX MNXR107914

143. 3-Oxooctodecanoyl-ACP:malonyl-[acyl-carrier-protein] C-acyltransferase (decarboxylating), EC 2.3.1.0
   hexadecanoyl-acp + Malonyl-acyl-carrierprotein- -> CO2 + ACP + 3-Oxooctodecanoyl-ACP  (cytosol)
   Genes: ADVE02_v2_11830 and ADVE02_v2_11449 and ADVE02_v2_14383 and ADVE02_v2_12711 and ADVE02_v2_11400 and ADVE02_v2_30095
   MetaNetX MNXR134955

144. 3-Hydroxyoctodecanoyl-ACP:NADP+ oxidoreductase, EC 1.1.1.0
   NADPH + H+ + 3-Oxooctodecanoyl-ACP <-> NADP + 3-Hydroxyoctodecanoyl-ACP  (cytosol)
   Genes: ADVE02_v2_11402 and ADVE02_v2_20092 and ADVE02_v2_12828 and ADVE02_v2_12476
   MetaNetX MNXR134956

145. (3R)-3-Hydroxyoctadecanoyl-[acyl-carrier-protein] hydro-lyase, EC 4.2.1.0
   3-Hydroxyoctodecanoyl-ACP <-> H2O + trans-Octodec-2-enoyl-ACP  (cytosol)

146. trans-Octodec-2-enoyl-ACP:NAD+ oxidoreductase (A-specific), EC 1.3.1.0
   NADH + H+ + trans-Octodec-2-enoyl-ACP -> NAD + Octodecanoyl-ACP  (cytosol)
   Genes: ADVE02_v2_13177 and ADVE02_v2_11585
   MetaNetX MNXR134959

147. rxn04132
   H2O + 5-Hydroxyisourate -> CO2 + H+ + (R)-Allantoin  (cytosol)
   KEGG R06063; MetaNetX MNXR110012

148. FACOAL140(ISO), EC 6.2.1.3
   ATP + CoA + fa1 -> PPi + AMP + fa1coa  (cytosol)
   Genes: ADVE02_v2_30026 and ADVE02_v2_12534 and ADVE02_v2_30029 and ADVE02_v2_11405 and ADVE02_v2_12278 and ADVE02_v2_10271 and ADVE02_v2_30024 and ADVE02_v2_12525 and ADVE02_v2_30027
   MetaNetX MNXR134815

149. malonate carboxy-lyase (biotin-independent/biotin-dependent), EC 4.1.1.88, 4.1.1.89
   H+ + Malonate -> CO2 + Acetate  (cytosol)
   Genes: ADVE02_v2_12299
   Rhea 25899, 25897; KEGG R09483; MetaNetX MNXR112905

150. L-phenylalanine,tetrahydrobiopterin:oxygen oxidoreductase(4-hydroxylating), EC 1.14.16.1
   O2 + L-Phenylalanine + Tetrahydrobiopterin -> L-Tyrosine + 4a-Hydroxytetrahydrobiopterin  (cytosol)
   Genes: ADVE02_v2_13212
   Rhea 20276; KEGG R07211; MetaNetX MNXR139508

151. 4a-hydroxytetrahydrobiopterin hydro-lyase, EC 4.2.1.96
   4a-Hydroxytetrahydrobiopterin <-> H2O + Dihydrobiopterin  (cytosol)
   Genes: ADVE02_v2_12973
   Rhea 11923; KEGG R04734; MetaNetX MNXR122085

152. R11767
   7,8-Dihydrobiopterin <-> Dihydrobiopterin  (cytosol)

153. peptide-methionine:thioredoxin-disulfide S-oxidoreductase, EC 1.8.4.12
   H2O + trdox + Peptide-L-methionine <-> trdrd + Peptide-L-methionine (R)-S-oxide  (cytosol)
   Genes: ADVE02_v2_12570
   KEGG R07607; MetaNetX MNXR111211

154. glycerol-3-phosphate: acyl-coa acyltransferase (16:0), EC 2.3.1.15
   H+ + Glycerol-3-phosphate + Palmitoyl-CoA -> CoA + 1-hexadecanoyl-sn-glycerol 3-phosphate  (cytosol)
   Genes: ADVE02_v2_14384 and ADVE02_v2_10432
   MetaNetX MNXR99858

155. palmitoyl-1-acylglycerol-3-phosphate O-acyltransferase, EC 2.3.1.51
   Palmitoyl-CoA + 1-hexadecanoyl-sn-glycerol 3-phosphate -> CoA + 1,2-dihexadecanoyl-sn-glycerol 3-phosphate  (cytosol)
   Genes: ADVE02_v2_10240 and ADVE02_v2_13042
   MetaNetX MNXR136208

156. FACOAL170(ISO), EC 6.2.1.3
   ATP + CoA + fa11 -> PPi + AMP + fa11coa  (cytosol)
   Genes: ADVE02_v2_30026 and ADVE02_v2_12534 and ADVE02_v2_30029 and ADVE02_v2_11405 and ADVE02_v2_12278 and ADVE02_v2_10271 and ADVE02_v2_30024 and ADVE02_v2_12525 and ADVE02_v2_30027
   MetaNetX MNXR134820

157. FACOAL150(ISO), EC 6.2.1.3
   ATP + CoA + fa3 -> PPi + AMP + fa3coa  (cytosol)
   Genes: ADVE02_v2_30026 and ADVE02_v2_12534 and ADVE02_v2_30029 and ADVE02_v2_11405 and ADVE02_v2_12278 and ADVE02_v2_30024 and ADVE02_v2_10271 and ADVE02_v2_12525 and ADVE02_v2_30027
   MetaNetX MNXR134817

158. rxn04133
   H2O + 5-Hydroxyisourate -> CO2 + H+ + Allantoin  (cytosol)
   KEGG R06064; MetaNetX MNXR134600, MNXR110013

159. Nomega,Nomega'-dimethyl-L-arginine dimethylamidohydrolase, EC 3.5.3.18
   H2O + NG,NG-Dimethyl-L-arginine -> Citrulline + (CH3)2NH  (cytosol)
   Genes: ADVE02_v2_11357
   Rhea 17308; KEGG R02513; MetaNetX MNXR141947, MNXR107556

160. protein-dithiol:NADP+ oxidoreductase, EC 1.8.1.8
   NADP + Protein dithiol <-> NADPH + H+ + Protein disulfide  (cytosol)
   Genes: ADVE02_v2_14140
   Rhea 18756; KEGG R03914; MetaNetX MNXR108523

161. Cystathionine L-homocysteine-lyase (deaminating), EC 4.4.1.8
   H2O + Cystathionine -> NH3 + Pyruvate + Homocysteine  (cytosol)
   Genes: ADVE02_v2_10613
   Rhea 13966; KEGG R01285; MetaNetX MNXR132627

162. 2-Acetolactate pyruvate-lyase (carboxylating), EC 2.2.1.6
   TPP + ALCTT <-> Pyruvate + 2-Hydroxyethyl-ThPP  (cytosol)
   Genes: ADVE02_v2_13723 and ADVE02_v2_13724
   KEGG R03050; MetaNetX MNXR107912

163. Lumped reaction for synthesis of pimelate
   2 H2O + Pyruvate + Oxaloacetate + H+ -> Pimelate + 3 O2  (cytosol)

164. (S)-2-Aceto-2-hydroxybutanoate pyruvate-lyase (carboxylating), EC 2.2.1.6
   2-Oxobutyrate + 2-Hydroxyethyl-ThPP <-> TPP + 2-Aceto-2-hydroxybutanoate  (cytosol)
   Genes: ADVE02_v2_13724 and ADVE02_v2_13723
   Rhea 33694; KEGG R04673; MetaNetX MNXR134462, MNXR95215

165. stearoyl-cardiolipin synthase
   2 Phosphatidylglycerol dioctadecanoyl -> Glycerol + Stearoylcardiolipin (B. subtilis)  (cytosol)
   MetaNetX MNXR136332

166. rxn12008, EC 2.5.1.-
   all-trans-Heptaprenyl diphosphate + Isopentenyldiphosphate -> H+ + Farnesylfarnesylgeraniol + PPi  (cytosol)
   KEGG R05611; MetaNetX MNXR109713

167. menaquinone biosynthesis protein-related, EC 4.1.3.-, 4.1.1.71, 2.5.1.64
   Isochorismate + 2-Oxoglutarate + H+ -> CO2 + SHCHC + Pyruvate  (cytosol)
   MetaNetX MNXR134758

168. ATP required for non-growth associated maintenance
   ATP + H2O -> ADP + H+ + Phosphate  (cytosol)

169. FADH2:NAD+ oxidoreductase, EC 1.5.1.37
   NADH + FAD + H+ -> NAD + FADH2  (cytosol)
   Genes: ADVE02_v2_10851

170. methylmalonate:CoA ligase (AMP-forming)
   ATP + CoA + Methylmalonate <-> PPi + AMP + H+ + L-methylmalonyl-CoA  (cytosol)
   Genes: ADVE02_v2_11355

171. PHB_polymerase
   (R)-3-Hydroxybutanoyl-CoA -> CoA + PHB  (cytosol)
   Genes: ADVE02_v2_14145 or ADVE02_v2_12833

172. PHB_depolymerase
   PHB + H2O -> (R)-3-Hydroxybutanoate  (cytosol)
   Genes: ADVE02_v2_11620 or ADVE02_v2_13857 or ADVE02_v2_13998 Closed in the default model.

173. particulate methane monooxygenase
   Methane + O2 + Ubiquinol-8 -> Methanol + Ubiquinone-8 + H2O  (cytosol)
   Genes: (ADVE02_v2_10402 or ADVE02_12978) and (ADVE02_v2_10400 or ADVE02_12979) and (ADVE02_v2_10399 or ADVE02_12980)

174. rxn00847, EC 1.1.99.8
   Pyrroloquinoline-quinone + Methanol -> Formaldehyde + PQQH2  (cytosol)
   Genes: ADVE02_v2_12117 and ADVE02_v2_11799 and ADVE02_v2_12109
   MetaNetX MNXR132412 Closed in the default model.

175. PQQ recharge using O2, EC 1.3.3.-
   O2 + 2 PQQH2 -> 2 H2O + 2 Pyrroloquinoline-quinone  (cytosol)
   MetaNetX MNXR136767